pcSecKmarx_NG (edkerk/pcSecYeastSpecies): Reactions with no subsystem (part 44 of 119)
Organism: an organism or community that the file does not name
17609 reactions and 738 genes.

8190. KLMA_80037_degradation_misfolding_c
   KLMA 80037 misfolding → KLMA 80037 subunit  (cytoplasm)

8191. r_KLMA_80037_subunit_degradation
   718 ATP + 718 H2O + KLMA 80037 subunit → 718 H+ + 718 ADP + 718 phosphate + 30 L-glycine + 44 L-serine + 14 L-glutamate + 16 L-glutamine + 17 L-aspartate + 32 L-alanine + 26 L-asparagine + 17 L-arginine + 18 L-threonine + 11 L-cysteine + 16 L-tryptophan + 12 L-methionine + 71 L-leucine + 31 L-valine + 48 L-isoleucine + 23 L-lysine + 30 L-proline + 13 L-histidine + 50 L-phenylalanine + 35 L-tyrosine  (cytoplasm)

8192. KLMA 80037 OG M1 M9 cycle accumulation (KLMA_80037_cycle_accumulation)
   KLMA_80037_OG_M1_M9_misf → KLMA_80037_OG_M1_M9_misf2  (endoplasmic reticulum)

8193. KLMA 80037 OG M1 M8 GLNG Golgi N linked glycosylation I sec ManI complex (KLMA_80037_GLNG_Golgi_N_linked_glycosylation_I_sec_ManI_complex)
   15 H2O[Golgi] + KLMA 80037 OG M1 M8[Golgi] → 15 D-mannose[Golgi] + KLMA 80037 OG M1 M8 M5[Golgi]  (Golgi)

8194. KLMA 80037 OG M1 M8 GLNG Golgi N linked glycosylation II sec ManII complex (KLMA_80037_GLNG_Golgi_N_linked_glycosylation_II_sec_ManII_complex)
   5 H2O[Golgi] + KLMA 80037 OG M1 M8 M5[Golgi] → 5 D-mannose[Golgi] + KLMA 80037 OG M1 M8 M3[Golgi]  (Golgi)

8195. KLMA 80037 OG M1 M8 GLNG Golgi N linked glycosylation III sec GnTI complex (KLMA_80037_GLNG_Golgi_N_linked_glycosylation_III_sec_GnTI_complex)
   5 UDP-N-acetyl-alpha-D-glucosamine[Golgi] + KLMA 80037 OG M1 M8 M3[Golgi] → 5 UDP[Golgi] + 5 H+[Golgi] + KLMA 80037 OG M1 M8 GNG M3GNA3[Golgi]  (Golgi)

8196. KLMA 80037 OG M1 M8 GLNG Golgi N linked glycosylation II sec GnTII complex (KLMA_80037_GLNG_Golgi_N_linked_glycosylation_II_sec_GnTII_complex)
   5 UDP-N-acetyl-alpha-D-glucosamine[Golgi] + KLMA 80037 OG M1 M8 GNG M3GNA3[Golgi] → 5 UDP[Golgi] + 5 H+[Golgi] + KLMA 80037 OG M1 M8 GNG M3GNA4[Golgi]  (Golgi)

8197. KLMA 80037 OG M1 M8 GLNG Golgi N linked glycosylation II sec GalT complex (KLMA_80037_GLNG_Golgi_N_linked_glycosylation_II_sec_GalT_complex)
   10 UDP-D-galactose[Golgi] + KLMA 80037 OG M1 M8 GNG M3GNA4[Golgi] → 10 UDP[Golgi] + KLMA 80037 OG M1 M8 GNG M3GNA4G2[Golgi]  (Golgi)

8198. KLMA 80037 OG M1 M8 GLNG Golgi N linked glycosylation II sec SiaT complex (KLMA_80037_GLNG_Golgi_N_linked_glycosylation_II_sec_SiaT_complex)
   10 CMP-N-acetylneuraminate[Golgi] + KLMA 80037 OG M1 M8 GNG M3GNA4G2[Golgi] → 10 CMP[Golgi] + KLMA 80037 OG M1 M8 GNG M3GNA4G2S2[Golgi]  (Golgi)

8199. KLMA 80037 OG M1 M8 GNG M3GNA4G2S2 GLOG Golgi O linked manosylation I sec Kre2p ktr1p ktr3p complex (KLMA_80037_GLOG_Golgi_O_linked_manosylation_I_sec_Kre2p_ktr1p_ktr3p_complex)
   6 GDP-alpha-D-mannose[Golgi] + KLMA 80037 OG M1 M8 GNG M3GNA4G2S2[Golgi] → 6 GDP[Golgi] + KLMA 80037 OG M1 M8 GNG M3GNA4G2S2 GOG G1[Golgi]  (Golgi)

8200. KLMA 80037 OG M1 M8 GNG M3GNA4G2S2 GLOG Golgi O linked manosylation II sec Mnn1p complex (KLMA_80037_GLOG_Golgi_O_linked_manosylation_II_sec_Mnn1p_complex)
   4 GDP-alpha-D-mannose[Golgi] + KLMA 80037 OG M1 M8 GNG M3GNA4G2S2 GOG G1[Golgi] → 4 GDP[Golgi] + KLMA 80037 OG M1 M8 GNG M3GNA4G2S2 GOG G2[Golgi]  (Golgi)

8201. KLMA_80037_OG_M1_M8_GNG_M3GNA4G2S2_GOG_G2 Mature (KLMA_80037_Mature)
   KLMA 80037 OG M1 M8 GNG M3GNA4G2S2 GOG G2[Golgi] → KLMA 80037 OG M1 M8 GNG M3GNA4G2S2 GOG G2 mature[Golgi]  (Golgi)

8202. KLMA_80045_ERAD2B
   KLMA_80045_misf → KLMA_80045_misf_G1  (endoplasmic reticulum)

8203. KLMA_80045_ER no real function3 (KLMA_80045_ERAD3B)
   KLMA_80045_misf_G1 → KLMA_80045_misf_G2  (endoplasmic reticulum)

8204. KLMA_80045_ER no real function4 (KLMA_80045_ERAD4B)
   KLMA_80045_misf_G2 → KLMA_80045_misf_G3  (endoplasmic reticulum)

8205. KLMA 80045 GPImisfoldII (KLMA_80045_ERAD5B)
   KLMA_80045_misf_G3 → KLMA_80045_misf_G4  (endoplasmic reticulum)

8206. KLMA_80045_Survaliancecplx formation of misfoled protein_Yos9p_Hrd3p_Hrd1p_Usa1p_Der1p (KLMA_80045_ERADL_sec_Cue1p_Ubc6p_Ubc7p_Yos9p_Hrd1p_Hrd3p_Der1p_Usa1p_complex)
   KLMA_80045_misf_G4 → KLMA_80045_misf_G5  (endoplasmic reticulum)

8207. KLMA 80045 ERAD sec Dsk2p Rad23p Uba1p complex (KLMA_80045_ERAD7C_sec_Dsk2p_Rad23p_Uba1p_complex)
   KLMA 80045 misf G6 → KLMA 80045 misfolding  (cytoplasm)

8208. KLMA_80045_degradation_misfolding_c
   KLMA 80045 misfolding → KLMA 80045 subunit  (cytoplasm)

8209. r_KLMA_80045_subunit_degradation
   317 ATP + 317 H2O + KLMA 80045 subunit → 317 H+ + 317 ADP + 317 phosphate + 14 L-glycine + 25 L-serine + 15 L-glutamate + 8 L-glutamine + 12 L-aspartate + 10 L-alanine + 9 L-asparagine + 11 L-arginine + 7 L-threonine + 3 L-cysteine + 5 L-tryptophan + 10 L-methionine + 26 L-leucine + 25 L-valine + 6 L-isoleucine + 12 L-lysine + 10 L-proline + 10 L-histidine + 18 L-phenylalanine + 9 L-tyrosine  (cytoplasm)

8210. KLMA_80045_cycle_accumulation
   KLMA_80045_misf → KLMA_80045_misf2  (endoplasmic reticulum)

8211. KLMA_80045 Mature (KLMA_80045_Mature)
   KLMA_80045[Golgi] → KLMA 80045 mature[Golgi]  (Golgi)

8212. KLMA_80045_mature_GLER3_final demand (KLMA_80045_GLER3_Final_demand)
   KLMA_80045_mature → KLMA_80045_folding  (endoplasmic reticulum)

8213. KLMA 80049 M9 ERAD2B (KLMA_80049_ERAD2B)
   KLMA_80049_M9_misf → KLMA_80049_M9_misf_G1  (endoplasmic reticulum)

8214. KLMA 80049 M9 GPImisfoldII (KLMA_80049_ERAD5B)
   KLMA_80049_M9_misf_G3 → KLMA_80049_M9_misf_G4  (endoplasmic reticulum)

8215. KLMA 80049 M9 sec Cue1p Ubc6p Ubc7p Hrd1p Hrd3p Der1p complex (KLMA_80049_ERADM_sec_Cue1p_Ubc6p_Ubc7p_Hrd1p_Hrd3p_Der1p_complex)
   KLMA_80049_M9_misf_G4 → KLMA_80049_M9_misf_G5  (endoplasmic reticulum)

8216. KLMA 80049 M9 ERADM2 sec Cue1p Ubc6p Ubc7p Doa10p complex (KLMA_80049_ERADM2_sec_Cue1p_Ubc6p_Ubc7p_Doa10p_complex)
   KLMA_80049_M9_misf_G4 → KLMA_80049_M9_misf_G5  (endoplasmic reticulum)

8217. KLMA_80049_degradation_misfolding_c
   KLMA 80049 misfolding → KLMA 80049 subunit  (cytoplasm)

8218. r_KLMA_80049_subunit_degradation
   625 ATP + 625 H2O + KLMA 80049 subunit → 625 H+ + 625 ADP + 625 phosphate + 35 L-glycine + 25 L-serine + 36 L-glutamate + 11 L-glutamine + 37 L-aspartate + 25 L-alanine + 22 L-asparagine + 22 L-arginine + 20 L-threonine + 3 L-cysteine + 7 L-tryptophan + 16 L-methionine + 54 L-leucine + 27 L-valine + 17 L-isoleucine + 36 L-lysine + 22 L-proline + 15 L-histidine + 28 L-phenylalanine + 24 L-tyrosine  (cytoplasm)

8219. KLMA 80049 M9 cycle accumulation (KLMA_80049_cycle_accumulation)
   KLMA_80049_M9_misf → KLMA_80049_M9_misf2  (endoplasmic reticulum)

8220. KLMA 80049 M8 GLNG Golgi N linked glycosylation I sec ManI complex (KLMA_80049_GLNG_Golgi_N_linked_glycosylation_I_sec_ManI_complex)
   9 H2O[Golgi] + KLMA 80049 M8[Golgi] → 9 D-mannose[Golgi] + KLMA 80049 M8 M5[Golgi]  (Golgi)

8221. KLMA 80049 M8 GLNG Golgi N linked glycosylation II sec ManII complex (KLMA_80049_GLNG_Golgi_N_linked_glycosylation_II_sec_ManII_complex)
   3 H2O[Golgi] + KLMA 80049 M8 M5[Golgi] → 3 D-mannose[Golgi] + KLMA 80049 M8 M3[Golgi]  (Golgi)

8222. KLMA 80049 M8 GLNG Golgi N linked glycosylation III sec GnTI complex (KLMA_80049_GLNG_Golgi_N_linked_glycosylation_III_sec_GnTI_complex)
   3 UDP-N-acetyl-alpha-D-glucosamine[Golgi] + KLMA 80049 M8 M3[Golgi] → 3 UDP[Golgi] + 3 H+[Golgi] + KLMA 80049 M8 GNG M3GNA3[Golgi]  (Golgi)

8223. KLMA 80049 M8 GLNG Golgi N linked glycosylation II sec GnTII complex (KLMA_80049_GLNG_Golgi_N_linked_glycosylation_II_sec_GnTII_complex)
   3 UDP-N-acetyl-alpha-D-glucosamine[Golgi] + KLMA 80049 M8 GNG M3GNA3[Golgi] → 3 UDP[Golgi] + 3 H+[Golgi] + KLMA 80049 M8 GNG M3GNA4[Golgi]  (Golgi)

8224. KLMA 80049 M8 GLNG Golgi N linked glycosylation II sec GalT complex (KLMA_80049_GLNG_Golgi_N_linked_glycosylation_II_sec_GalT_complex)
   6 UDP-D-galactose[Golgi] + KLMA 80049 M8 GNG M3GNA4[Golgi] → 6 UDP[Golgi] + KLMA 80049 M8 GNG M3GNA4G2[Golgi]  (Golgi)

8225. KLMA 80049 M8 GLNG Golgi N linked glycosylation II sec SiaT complex (KLMA_80049_GLNG_Golgi_N_linked_glycosylation_II_sec_SiaT_complex)
   6 CMP-N-acetylneuraminate[Golgi] + KLMA 80049 M8 GNG M3GNA4G2[Golgi] → 6 CMP[Golgi] + KLMA 80049 M8 GNG M3GNA4G2S2[Golgi]  (Golgi)

8226. KLMA_80049_M8_GNG_M3GNA4G2S2 Mature (KLMA_80049_Mature)
   KLMA 80049 M8 GNG M3GNA4G2S2[Golgi] → KLMA 80049 M8 GNG M3GNA4G2S2 mature[Golgi]  (Golgi)

8227. KLMA_80049_M8_GNG_M3GNA4G2S2_mature_GLER3_final demand (KLMA_80049_GLER3_Final_demand)
   KLMA_80049_mature → KLMA_80049_folding  (endoplasmic reticulum)

8228. KLMA_80054_ERAD2B
   KLMA_80054_misf → KLMA_80054_misf_G1  (endoplasmic reticulum)

8229. KLMA_80054_ER no real function3 (KLMA_80054_ERAD3B)
   KLMA_80054_misf_G1 → KLMA_80054_misf_G2  (endoplasmic reticulum)

8230. KLMA_80054_ER no real function4 (KLMA_80054_ERAD4B)
   KLMA_80054_misf_G2 → KLMA_80054_misf_G3  (endoplasmic reticulum)

8231. KLMA 80054 GPImisfoldII (KLMA_80054_ERAD5B)
   KLMA_80054_misf_G3 → KLMA_80054_misf_G4  (endoplasmic reticulum)

8232. KLMA_80054_Survaliancecplx formation of misfoled protein_Yos9p_Hrd3p_Hrd1p_Usa1p_Der1p (KLMA_80054_ERADL_sec_Cue1p_Ubc6p_Ubc7p_Yos9p_Hrd1p_Hrd3p_Der1p_Usa1p_complex)
   KLMA_80054_misf_G4 → KLMA_80054_misf_G5  (endoplasmic reticulum)

8233. KLMA 80054 ERAD sec Dsk2p Rad23p Uba1p complex (KLMA_80054_ERAD7C_sec_Dsk2p_Rad23p_Uba1p_complex)
   KLMA 80054 misf G6 → KLMA 80054 misfolding  (cytoplasm)

8234. KLMA_80054_degradation_misfolding_c
   KLMA 80054 misfolding → KLMA 80054 subunit  (cytoplasm)

8235. r_KLMA_80054_subunit_degradation
   751 ATP + 751 H2O + KLMA 80054 subunit → 751 H+ + 751 ADP + 751 phosphate + 41 L-glycine + 56 L-serine + 24 L-glutamate + 9 L-glutamine + 23 L-aspartate + 51 L-alanine + 26 L-asparagine + 16 L-arginine + 28 L-threonine + 10 L-cysteine + 15 L-tryptophan + 12 L-methionine + 64 L-leucine + 45 L-valine + 48 L-isoleucine + 32 L-lysine + 22 L-proline + 8 L-histidine + 34 L-phenylalanine + 15 L-tyrosine  (cytoplasm)

8236. KLMA_80054_cycle_accumulation
   KLMA_80054_misf → KLMA_80054_misf2  (endoplasmic reticulum)

8237. KLMA_80054 Mature (KLMA_80054_Mature)
   KLMA_80054[Golgi] → KLMA 80054 mature[Golgi]  (Golgi)

8238. KLMA 80062 M9 ERAD2B (KLMA_80062_ERAD2B)
   KLMA_80062_M9_misf → KLMA_80062_M9_misf_G1  (endoplasmic reticulum)

8239. KLMA 80062 M9 GPImisfoldII (KLMA_80062_ERAD5B)
   KLMA_80062_M9_misf_G3 → KLMA_80062_M9_misf_G4  (endoplasmic reticulum)

8240. KLMA 80062 M9 sec Cue1p Ubc6p Ubc7p Hrd1p Hrd3p Der1p complex (KLMA_80062_ERADM_sec_Cue1p_Ubc6p_Ubc7p_Hrd1p_Hrd3p_Der1p_complex)
   KLMA_80062_M9_misf_G4 → KLMA_80062_M9_misf_G5  (endoplasmic reticulum)

8241. KLMA 80062 M9 ERADM2 sec Cue1p Ubc6p Ubc7p Doa10p complex (KLMA_80062_ERADM2_sec_Cue1p_Ubc6p_Ubc7p_Doa10p_complex)
   KLMA_80062_M9_misf_G4 → KLMA_80062_M9_misf_G5  (endoplasmic reticulum)

8242. KLMA_80062_degradation_misfolding_c
   KLMA 80062 misfolding → KLMA 80062 subunit  (cytoplasm)

8243. r_KLMA_80062_subunit_degradation
   964 ATP + 964 H2O + KLMA 80062 subunit → 964 H+ + 964 ADP + 964 phosphate + 43 L-glycine + 56 L-serine + 59 L-glutamate + 27 L-glutamine + 50 L-aspartate + 33 L-alanine + 34 L-asparagine + 38 L-arginine + 31 L-threonine + 11 L-cysteine + 17 L-tryptophan + 20 L-methionine + 60 L-leucine + 33 L-valine + 50 L-isoleucine + 60 L-lysine + 24 L-proline + 21 L-histidine + 46 L-phenylalanine + 30 L-tyrosine  (cytoplasm)

8244. KLMA 80062 M9 cycle accumulation (KLMA_80062_cycle_accumulation)
   KLMA_80062_M9_misf → KLMA_80062_M9_misf2  (endoplasmic reticulum)

8245. KLMA 80062 M8 GLNG Golgi N linked glycosylation I sec ManI complex (KLMA_80062_GLNG_Golgi_N_linked_glycosylation_I_sec_ManI_complex)
   3 H2O[Golgi] + KLMA 80062 M8[Golgi] → 3 D-mannose[Golgi] + KLMA 80062 M8 M5[Golgi]  (Golgi)

8246. KLMA 80062 M8 GLNG Golgi N linked glycosylation II sec ManII complex (KLMA_80062_GLNG_Golgi_N_linked_glycosylation_II_sec_ManII_complex)
   H2O[Golgi] + KLMA 80062 M8 M5[Golgi] → D-mannose[Golgi] + KLMA 80062 M8 M3[Golgi]  (Golgi)

8247. KLMA 80062 M8 GLNG Golgi N linked glycosylation III sec GnTI complex (KLMA_80062_GLNG_Golgi_N_linked_glycosylation_III_sec_GnTI_complex)
   UDP-N-acetyl-alpha-D-glucosamine[Golgi] + KLMA 80062 M8 M3[Golgi] → UDP[Golgi] + H+[Golgi] + KLMA 80062 M8 GNG M3GNA3[Golgi]  (Golgi)

8248. KLMA 80062 M8 GLNG Golgi N linked glycosylation II sec GnTII complex (KLMA_80062_GLNG_Golgi_N_linked_glycosylation_II_sec_GnTII_complex)
   UDP-N-acetyl-alpha-D-glucosamine[Golgi] + KLMA 80062 M8 GNG M3GNA3[Golgi] → UDP[Golgi] + H+[Golgi] + KLMA 80062 M8 GNG M3GNA4[Golgi]  (Golgi)

8249. KLMA 80062 M8 GLNG Golgi N linked glycosylation II sec GalT complex (KLMA_80062_GLNG_Golgi_N_linked_glycosylation_II_sec_GalT_complex)
   2 UDP-D-galactose[Golgi] + KLMA 80062 M8 GNG M3GNA4[Golgi] → 2 UDP[Golgi] + KLMA 80062 M8 GNG M3GNA4G2[Golgi]  (Golgi)

8250. KLMA 80062 M8 GLNG Golgi N linked glycosylation II sec SiaT complex (KLMA_80062_GLNG_Golgi_N_linked_glycosylation_II_sec_SiaT_complex)
   2 CMP-N-acetylneuraminate[Golgi] + KLMA 80062 M8 GNG M3GNA4G2[Golgi] → 2 CMP[Golgi] + KLMA 80062 M8 GNG M3GNA4G2S2[Golgi]  (Golgi)

8251. KLMA_80062_M8_GNG_M3GNA4G2S2 Mature (KLMA_80062_Mature)
   KLMA 80062 M8 GNG M3GNA4G2S2[Golgi] → KLMA 80062 M8 GNG M3GNA4G2S2 mature[Golgi]  (Golgi)

8252. KLMA_80062_M8_GNG_M3GNA4G2S2_mature_GLER3_final demand (KLMA_80062_GLER3_Final_demand)
   KLMA_80062_mature → KLMA_80062_folding  (endoplasmic reticulum)

8253. KLMA 80063 OG M1 ERAD2B (KLMA_80063_ERAD2B)
   KLMA_80063_OG_M1_misf → KLMA_80063_OG_M1_misf_G1  (endoplasmic reticulum)

8254. KLMA_80063_OG_M1_ER no real function3 (KLMA_80063_ERAD3B)
   KLMA_80063_OG_M1_misf_G1 → KLMA_80063_OG_M1_misf_G2  (endoplasmic reticulum)

8255. KLMA_80063_OG_M1_ER no real function4 (KLMA_80063_ERAD4B)
   KLMA_80063_OG_M1_misf_G2 → KLMA_80063_OG_M1_misf_G3  (endoplasmic reticulum)

8256. KLMA 80063 OG M1 GPImisfoldII (KLMA_80063_ERAD5B)
   KLMA_80063_OG_M1_misf_G3 → KLMA_80063_OG_M1_misf_G4  (endoplasmic reticulum)

8257. KLMA 80063 OG M1 sec Cue1p Ubc6p Ubc7p Hrd1p Hrd3p Der1p complex (KLMA_80063_ERADM_sec_Cue1p_Ubc6p_Ubc7p_Hrd1p_Hrd3p_Der1p_complex)
   KLMA_80063_OG_M1_misf_G4 → KLMA_80063_OG_M1_misf_G5  (endoplasmic reticulum)

8258. KLMA 80063 OG M1 ERADM2 sec Cue1p Ubc6p Ubc7p Doa10p complex (KLMA_80063_ERADM2_sec_Cue1p_Ubc6p_Ubc7p_Doa10p_complex)
   KLMA_80063_OG_M1_misf_G4 → KLMA_80063_OG_M1_misf_G5  (endoplasmic reticulum)

8259. KLMA_80063_degradation_misfolding_c
   KLMA 80063 misfolding → KLMA 80063 subunit  (cytoplasm)

8260. r_KLMA_80063_subunit_degradation
   694 ATP + 694 H2O + KLMA 80063 subunit → 694 H+ + 694 ADP + 694 phosphate + 46 L-glycine + 25 L-serine + 42 L-glutamate + 15 L-glutamine + 37 L-aspartate + 31 L-alanine + 20 L-asparagine + 19 L-arginine + 35 L-threonine + 3 L-cysteine + 12 L-tryptophan + 14 L-methionine + 47 L-leucine + 17 L-valine + 33 L-isoleucine + 37 L-lysine + 33 L-proline + 13 L-histidine + 28 L-phenylalanine + 28 L-tyrosine  (cytoplasm)

8261. KLMA 80063 OG M1 cycle accumulation (KLMA_80063_cycle_accumulation)
   KLMA_80063_OG_M1_misf → KLMA_80063_OG_M1_misf2  (endoplasmic reticulum)

8262. KLMA 80063 OG M1 GLOG Golgi O linked manosylation I sec Kre2p ktr1p ktr3p complex (KLMA_80063_GLOG_Golgi_O_linked_manosylation_I_sec_Kre2p_ktr1p_ktr3p_complex)
   3 GDP-alpha-D-mannose[Golgi] + KLMA 80063 OG M1[Golgi] → 3 GDP[Golgi] + KLMA 80063 OG M1 GOG G1[Golgi]  (Golgi)

8263. KLMA 80063 OG M1 GLOG Golgi O linked manosylation II sec Mnn1p complex (KLMA_80063_GLOG_Golgi_O_linked_manosylation_II_sec_Mnn1p_complex)
   2 GDP-alpha-D-mannose[Golgi] + KLMA 80063 OG M1 GOG G1[Golgi] → 2 GDP[Golgi] + KLMA 80063 OG M1 GOG G2[Golgi]  (Golgi)

8264. KLMA_80063_OG_M1_GOG_G2 Mature (KLMA_80063_Mature)
   KLMA 80063 OG M1 GOG G2[Golgi] → KLMA 80063 OG M1 GOG G2 mature[Golgi]  (Golgi)

8265. KLMA_80063_OG_M1_GOG_G2_mature_GLER3_final demand (KLMA_80063_GLER3_Final_demand)
   KLMA_80063_mature → KLMA_80063_folding  (endoplasmic reticulum)

8266. KLMA 80064 M9 ERAD2B (KLMA_80064_ERAD2B)
   KLMA_80064_M9_misf → KLMA_80064_M9_misf_G1  (endoplasmic reticulum)

8267. KLMA 80064 M9 GPImisfoldII (KLMA_80064_ERAD5B)
   KLMA_80064_M9_misf_G3 → KLMA_80064_M9_misf_G4  (endoplasmic reticulum)

8268. KLMA 80064 M9 sec Cue1p Ubc6p Ubc7p Hrd1p Hrd3p Der1p complex (KLMA_80064_ERADM_sec_Cue1p_Ubc6p_Ubc7p_Hrd1p_Hrd3p_Der1p_complex)
   KLMA_80064_M9_misf_G4 → KLMA_80064_M9_misf_G5  (endoplasmic reticulum)

8269. KLMA 80064 M9 ERADM2 sec Cue1p Ubc6p Ubc7p Doa10p complex (KLMA_80064_ERADM2_sec_Cue1p_Ubc6p_Ubc7p_Doa10p_complex)
   KLMA_80064_M9_misf_G4 → KLMA_80064_M9_misf_G5  (endoplasmic reticulum)

8270. KLMA_80064_degradation_misfolding_c
   KLMA 80064 misfolding → KLMA 80064 subunit  (cytoplasm)

8271. r_KLMA_80064_subunit_degradation
   946 ATP + 946 H2O + KLMA 80064 subunit → 946 H+ + 946 ADP + 946 phosphate + 41 L-glycine + 50 L-serine + 68 L-glutamate + 30 L-glutamine + 42 L-aspartate + 36 L-alanine + 39 L-asparagine + 32 L-arginine + 30 L-threonine + 12 L-cysteine + 15 L-tryptophan + 17 L-methionine + 59 L-leucine + 37 L-valine + 47 L-isoleucine + 59 L-lysine + 26 L-proline + 18 L-histidine + 47 L-phenylalanine + 24 L-tyrosine  (cytoplasm)

8272. KLMA 80064 M9 cycle accumulation (KLMA_80064_cycle_accumulation)
   KLMA_80064_M9_misf → KLMA_80064_M9_misf2  (endoplasmic reticulum)

8273. KLMA 80064 M8 GLNG Golgi N linked glycosylation I sec ManI complex (KLMA_80064_GLNG_Golgi_N_linked_glycosylation_I_sec_ManI_complex)
   3 H2O[Golgi] + KLMA 80064 M8[Golgi] → 3 D-mannose[Golgi] + KLMA 80064 M8 M5[Golgi]  (Golgi)

8274. KLMA 80064 M8 GLNG Golgi N linked glycosylation II sec ManII complex (KLMA_80064_GLNG_Golgi_N_linked_glycosylation_II_sec_ManII_complex)
   H2O[Golgi] + KLMA 80064 M8 M5[Golgi] → D-mannose[Golgi] + KLMA 80064 M8 M3[Golgi]  (Golgi)

8275. KLMA 80064 M8 GLNG Golgi N linked glycosylation III sec GnTI complex (KLMA_80064_GLNG_Golgi_N_linked_glycosylation_III_sec_GnTI_complex)
   UDP-N-acetyl-alpha-D-glucosamine[Golgi] + KLMA 80064 M8 M3[Golgi] → UDP[Golgi] + H+[Golgi] + KLMA 80064 M8 GNG M3GNA3[Golgi]  (Golgi)

8276. KLMA 80064 M8 GLNG Golgi N linked glycosylation II sec GnTII complex (KLMA_80064_GLNG_Golgi_N_linked_glycosylation_II_sec_GnTII_complex)
   UDP-N-acetyl-alpha-D-glucosamine[Golgi] + KLMA 80064 M8 GNG M3GNA3[Golgi] → UDP[Golgi] + H+[Golgi] + KLMA 80064 M8 GNG M3GNA4[Golgi]  (Golgi)

8277. KLMA 80064 M8 GLNG Golgi N linked glycosylation II sec GalT complex (KLMA_80064_GLNG_Golgi_N_linked_glycosylation_II_sec_GalT_complex)
   2 UDP-D-galactose[Golgi] + KLMA 80064 M8 GNG M3GNA4[Golgi] → 2 UDP[Golgi] + KLMA 80064 M8 GNG M3GNA4G2[Golgi]  (Golgi)

8278. KLMA 80064 M8 GLNG Golgi N linked glycosylation II sec SiaT complex (KLMA_80064_GLNG_Golgi_N_linked_glycosylation_II_sec_SiaT_complex)
   2 CMP-N-acetylneuraminate[Golgi] + KLMA 80064 M8 GNG M3GNA4G2[Golgi] → 2 CMP[Golgi] + KLMA 80064 M8 GNG M3GNA4G2S2[Golgi]  (Golgi)

8279. KLMA_80064_M8_GNG_M3GNA4G2S2 Mature (KLMA_80064_Mature)
   KLMA 80064 M8 GNG M3GNA4G2S2[Golgi] → KLMA 80064 M8 GNG M3GNA4G2S2 mature[Golgi]  (Golgi)

8280. KLMA_80064_M8_GNG_M3GNA4G2S2_mature_GLER3_final demand (KLMA_80064_GLER3_Final_demand)
   KLMA_80064_mature → KLMA_80064_folding  (endoplasmic reticulum)

8281. KLMA_80068_ERAD2B
   KLMA_80068_misf → KLMA_80068_misf_G1  (endoplasmic reticulum)

8282. KLMA_80068_ER no real function3 (KLMA_80068_ERAD3B)
   KLMA_80068_misf_G1 → KLMA_80068_misf_G2  (endoplasmic reticulum)

8283. KLMA_80068_ER no real function4 (KLMA_80068_ERAD4B)
   KLMA_80068_misf_G2 → KLMA_80068_misf_G3  (endoplasmic reticulum)

8284. KLMA 80068 GPImisfoldII (KLMA_80068_ERAD5B)
   KLMA_80068_misf_G3 → KLMA_80068_misf_G4  (endoplasmic reticulum)

8285. KLMA_80068_Survaliancecplx formation of misfoled protein_Yos9p_Hrd3p_Hrd1p_Usa1p_Der1p (KLMA_80068_ERADL_sec_Cue1p_Ubc6p_Ubc7p_Yos9p_Hrd1p_Hrd3p_Der1p_Usa1p_complex)
   KLMA_80068_misf_G4 → KLMA_80068_misf_G5  (endoplasmic reticulum)

8286. KLMA 80068 ERAD sec Dsk2p Rad23p Uba1p complex (KLMA_80068_ERAD7C_sec_Dsk2p_Rad23p_Uba1p_complex)
   KLMA 80068 misf G6 → KLMA 80068 misfolding  (cytoplasm)

8287. KLMA_80068_degradation_misfolding_c
   KLMA 80068 misfolding → KLMA 80068 subunit  (cytoplasm)

8288. r_KLMA_80068_subunit_degradation
   408 ATP + 408 H2O + KLMA 80068 subunit → 408 H+ + 408 ADP + 408 phosphate + 26 L-glycine + 32 L-serine + 10 L-glutamate + 11 L-glutamine + 10 L-aspartate + 22 L-alanine + 7 L-asparagine + 15 L-arginine + 21 L-threonine + 4 L-cysteine + 8 L-tryptophan + 9 L-methionine + 24 L-leucine + 25 L-valine + 15 L-isoleucine + 21 L-lysine + 13 L-proline + 4 L-histidine + 23 L-phenylalanine + 15 L-tyrosine  (cytoplasm)

8289. KLMA_80068_cycle_accumulation
   KLMA_80068_misf → KLMA_80068_misf2  (endoplasmic reticulum)

8290. KLMA_80068 Mature (KLMA_80068_Mature)
   KLMA_80068[Golgi] → KLMA 80068 mature[Golgi]  (Golgi)

8291. KLMA 80071 OG M1 M9 ERAD2B (KLMA_80071_ERAD2B)
   KLMA_80071_OG_M1_M9_misf → KLMA_80071_OG_M1_M9_misf_G1  (endoplasmic reticulum)

8292. KLMA 80071 OG M1 M9 GPImisfoldII (KLMA_80071_ERAD5B)
   KLMA_80071_OG_M1_M9_misf_G3 → KLMA_80071_OG_M1_M9_misf_G4  (endoplasmic reticulum)

8293. KLMA_80071_OG_M1_M9_Survaliancecplx formation of misfoled protein_Yos9p_Hrd3p_Hrd1p_Usa1p_Der1p (KLMA_80071_ERADL_sec_Cue1p_Ubc6p_Ubc7p_Yos9p_Hrd1p_Hrd3p_Der1p_Usa1p_complex)
   KLMA_80071_OG_M1_M9_misf_G4 → KLMA_80071_OG_M1_M9_misf_G5  (endoplasmic reticulum)

8294. KLMA_80071_degradation_misfolding_c
   KLMA 80071 misfolding → KLMA 80071 subunit  (cytoplasm)

8295. r_KLMA_80071_subunit_degradation
   737 ATP + 737 H2O + KLMA 80071 subunit → 737 H+ + 737 ADP + 737 phosphate + 53 L-glycine + 44 L-serine + 29 L-glutamate + 14 L-glutamine + 24 L-aspartate + 45 L-alanine + 21 L-asparagine + 20 L-arginine + 30 L-threonine + 13 L-cysteine + 16 L-tryptophan + 18 L-methionine + 58 L-leucine + 25 L-valine + 44 L-isoleucine + 20 L-lysine + 22 L-proline + 6 L-histidine + 32 L-phenylalanine + 34 L-tyrosine  (cytoplasm)

8296. KLMA 80071 OG M1 M9 cycle accumulation (KLMA_80071_cycle_accumulation)
   KLMA_80071_OG_M1_M9_misf → KLMA_80071_OG_M1_M9_misf2  (endoplasmic reticulum)

8297. KLMA 80071 OG M1 M8 GLNG Golgi N linked glycosylation I sec ManI complex (KLMA_80071_GLNG_Golgi_N_linked_glycosylation_I_sec_ManI_complex)
   15 H2O[Golgi] + KLMA 80071 OG M1 M8[Golgi] → 15 D-mannose[Golgi] + KLMA 80071 OG M1 M8 M5[Golgi]  (Golgi)

8298. KLMA 80071 OG M1 M8 GLNG Golgi N linked glycosylation II sec ManII complex (KLMA_80071_GLNG_Golgi_N_linked_glycosylation_II_sec_ManII_complex)
   5 H2O[Golgi] + KLMA 80071 OG M1 M8 M5[Golgi] → 5 D-mannose[Golgi] + KLMA 80071 OG M1 M8 M3[Golgi]  (Golgi)

8299. KLMA 80071 OG M1 M8 GLNG Golgi N linked glycosylation III sec GnTI complex (KLMA_80071_GLNG_Golgi_N_linked_glycosylation_III_sec_GnTI_complex)
   5 UDP-N-acetyl-alpha-D-glucosamine[Golgi] + KLMA 80071 OG M1 M8 M3[Golgi] → 5 UDP[Golgi] + 5 H+[Golgi] + KLMA 80071 OG M1 M8 GNG M3GNA3[Golgi]  (Golgi)

8300. KLMA 80071 OG M1 M8 GLNG Golgi N linked glycosylation II sec GnTII complex (KLMA_80071_GLNG_Golgi_N_linked_glycosylation_II_sec_GnTII_complex)
   5 UDP-N-acetyl-alpha-D-glucosamine[Golgi] + KLMA 80071 OG M1 M8 GNG M3GNA3[Golgi] → 5 UDP[Golgi] + 5 H+[Golgi] + KLMA 80071 OG M1 M8 GNG M3GNA4[Golgi]  (Golgi)

8301. KLMA 80071 OG M1 M8 GLNG Golgi N linked glycosylation II sec GalT complex (KLMA_80071_GLNG_Golgi_N_linked_glycosylation_II_sec_GalT_complex)
   10 UDP-D-galactose[Golgi] + KLMA 80071 OG M1 M8 GNG M3GNA4[Golgi] → 10 UDP[Golgi] + KLMA 80071 OG M1 M8 GNG M3GNA4G2[Golgi]  (Golgi)

8302. KLMA 80071 OG M1 M8 GLNG Golgi N linked glycosylation II sec SiaT complex (KLMA_80071_GLNG_Golgi_N_linked_glycosylation_II_sec_SiaT_complex)
   10 CMP-N-acetylneuraminate[Golgi] + KLMA 80071 OG M1 M8 GNG M3GNA4G2[Golgi] → 10 CMP[Golgi] + KLMA 80071 OG M1 M8 GNG M3GNA4G2S2[Golgi]  (Golgi)

8303. KLMA 80071 OG M1 M8 GNG M3GNA4G2S2 GLOG Golgi O linked manosylation I sec Kre2p ktr1p ktr3p complex (KLMA_80071_GLOG_Golgi_O_linked_manosylation_I_sec_Kre2p_ktr1p_ktr3p_complex)
   6 GDP-alpha-D-mannose[Golgi] + KLMA 80071 OG M1 M8 GNG M3GNA4G2S2[Golgi] → 6 GDP[Golgi] + KLMA 80071 OG M1 M8 GNG M3GNA4G2S2 GOG G1[Golgi]  (Golgi)

8304. KLMA 80071 OG M1 M8 GNG M3GNA4G2S2 GLOG Golgi O linked manosylation II sec Mnn1p complex (KLMA_80071_GLOG_Golgi_O_linked_manosylation_II_sec_Mnn1p_complex)
   4 GDP-alpha-D-mannose[Golgi] + KLMA 80071 OG M1 M8 GNG M3GNA4G2S2 GOG G1[Golgi] → 4 GDP[Golgi] + KLMA 80071 OG M1 M8 GNG M3GNA4G2S2 GOG G2[Golgi]  (Golgi)

8305. KLMA_80071_OG_M1_M8_GNG_M3GNA4G2S2_GOG_G2 Mature (KLMA_80071_Mature)
   KLMA 80071 OG M1 M8 GNG M3GNA4G2S2 GOG G2[Golgi] → KLMA 80071 OG M1 M8 GNG M3GNA4G2S2 GOG G2 mature[Golgi]  (Golgi)

8306. KLMA 80074 M9 ERAD2B (KLMA_80074_ERAD2B)
   KLMA_80074_M9_misf → KLMA_80074_M9_misf_G1  (endoplasmic reticulum)

8307. KLMA 80074 M9 GPImisfoldII (KLMA_80074_ERAD5B)
   KLMA_80074_M9_misf_G3 → KLMA_80074_M9_misf_G4  (endoplasmic reticulum)

8308. KLMA_80074_M9_Survaliancecplx formation of misfoled protein_Yos9p_Hrd3p_Hrd1p_Usa1p_Der1p (KLMA_80074_ERADL_sec_Cue1p_Ubc6p_Ubc7p_Yos9p_Hrd1p_Hrd3p_Der1p_Usa1p_complex)
   KLMA_80074_M9_misf_G4 → KLMA_80074_M9_misf_G5  (endoplasmic reticulum)

8309. KLMA_80074_degradation_misfolding_c
   KLMA 80074 misfolding → KLMA 80074 subunit  (cytoplasm)

8310. r_KLMA_80074_subunit_degradation
   642 ATP + 642 H2O + KLMA 80074 subunit → 642 H+ + 642 ADP + 642 phosphate + 32 L-glycine + 37 L-serine + 23 L-glutamate + 22 L-glutamine + 11 L-aspartate + 26 L-alanine + 17 L-asparagine + 18 L-arginine + 39 L-threonine + 16 L-cysteine + 7 L-tryptophan + 15 L-methionine + 57 L-leucine + 27 L-valine + 46 L-isoleucine + 23 L-lysine + 14 L-proline + 8 L-histidine + 31 L-phenylalanine + 26 L-tyrosine  (cytoplasm)

8311. KLMA 80074 M9 cycle accumulation (KLMA_80074_cycle_accumulation)
   KLMA_80074_M9_misf → KLMA_80074_M9_misf2  (endoplasmic reticulum)

8312. KLMA 80074 M8 GLNG Golgi N linked glycosylation I sec ManI complex (KLMA_80074_GLNG_Golgi_N_linked_glycosylation_I_sec_ManI_complex)
   9 H2O[Golgi] + KLMA 80074 M8[Golgi] → 9 D-mannose[Golgi] + KLMA 80074 M8 M5[Golgi]  (Golgi)

8313. KLMA 80074 M8 GLNG Golgi N linked glycosylation II sec ManII complex (KLMA_80074_GLNG_Golgi_N_linked_glycosylation_II_sec_ManII_complex)
   3 H2O[Golgi] + KLMA 80074 M8 M5[Golgi] → 3 D-mannose[Golgi] + KLMA 80074 M8 M3[Golgi]  (Golgi)

8314. KLMA 80074 M8 GLNG Golgi N linked glycosylation III sec GnTI complex (KLMA_80074_GLNG_Golgi_N_linked_glycosylation_III_sec_GnTI_complex)
   3 UDP-N-acetyl-alpha-D-glucosamine[Golgi] + KLMA 80074 M8 M3[Golgi] → 3 UDP[Golgi] + 3 H+[Golgi] + KLMA 80074 M8 GNG M3GNA3[Golgi]  (Golgi)

8315. KLMA 80074 M8 GLNG Golgi N linked glycosylation II sec GnTII complex (KLMA_80074_GLNG_Golgi_N_linked_glycosylation_II_sec_GnTII_complex)
   3 UDP-N-acetyl-alpha-D-glucosamine[Golgi] + KLMA 80074 M8 GNG M3GNA3[Golgi] → 3 UDP[Golgi] + 3 H+[Golgi] + KLMA 80074 M8 GNG M3GNA4[Golgi]  (Golgi)

8316. KLMA 80074 M8 GLNG Golgi N linked glycosylation II sec GalT complex (KLMA_80074_GLNG_Golgi_N_linked_glycosylation_II_sec_GalT_complex)
   6 UDP-D-galactose[Golgi] + KLMA 80074 M8 GNG M3GNA4[Golgi] → 6 UDP[Golgi] + KLMA 80074 M8 GNG M3GNA4G2[Golgi]  (Golgi)

8317. KLMA 80074 M8 GLNG Golgi N linked glycosylation II sec SiaT complex (KLMA_80074_GLNG_Golgi_N_linked_glycosylation_II_sec_SiaT_complex)
   6 CMP-N-acetylneuraminate[Golgi] + KLMA 80074 M8 GNG M3GNA4G2[Golgi] → 6 CMP[Golgi] + KLMA 80074 M8 GNG M3GNA4G2S2[Golgi]  (Golgi)

8318. KLMA_80074_M8_GNG_M3GNA4G2S2 Mature (KLMA_80074_Mature)
   KLMA 80074 M8 GNG M3GNA4G2S2[Golgi] → KLMA 80074 M8 GNG M3GNA4G2S2 mature[Golgi]  (Golgi)

8319. KLMA_80101_ERAD2B
   KLMA_80101_misf → KLMA_80101_misf_G1  (endoplasmic reticulum)

8320. KLMA_80101_ER no real function3 (KLMA_80101_ERAD3B)
   KLMA_80101_misf_G1 → KLMA_80101_misf_G2  (endoplasmic reticulum)

8321. KLMA_80101_ER no real function4 (KLMA_80101_ERAD4B)
   KLMA_80101_misf_G2 → KLMA_80101_misf_G3  (endoplasmic reticulum)

8322. KLMA 80101 GPImisfoldII (KLMA_80101_ERAD5B)
   KLMA_80101_misf_G3 → KLMA_80101_misf_G4  (endoplasmic reticulum)

8323. KLMA_80101_Survaliancecplx formation of misfoled protein_Yos9p_Hrd3p_Hrd1p_Usa1p_Der1p (KLMA_80101_ERADL_sec_Cue1p_Ubc6p_Ubc7p_Yos9p_Hrd1p_Hrd3p_Der1p_Usa1p_complex)
   KLMA_80101_misf_G4 → KLMA_80101_misf_G5  (endoplasmic reticulum)

8324. KLMA 80101 ERAD sec Dsk2p Rad23p Uba1p complex (KLMA_80101_ERAD7C_sec_Dsk2p_Rad23p_Uba1p_complex)
   KLMA 80101 misf G6 → KLMA 80101 misfolding  (cytoplasm)

8325. KLMA_80101_degradation_misfolding_c
   KLMA 80101 misfolding → KLMA 80101 subunit  (cytoplasm)

8326. r_KLMA_80101_subunit_degradation
   742 ATP + 742 H2O + KLMA 80101 subunit → 742 H+ + 742 ADP + 742 phosphate + 51 L-glycine + 51 L-serine + 32 L-glutamate + 16 L-glutamine + 15 L-aspartate + 41 L-alanine + 17 L-asparagine + 29 L-arginine + 29 L-threonine + 3 L-cysteine + 6 L-tryptophan + 27 L-methionine + 63 L-leucine + 42 L-valine + 44 L-isoleucine + 26 L-lysine + 13 L-proline + 10 L-histidine + 34 L-phenylalanine + 23 L-tyrosine  (cytoplasm)

8327. KLMA_80101_cycle_accumulation
   KLMA_80101_misf → KLMA_80101_misf2  (endoplasmic reticulum)

8328. KLMA_80101 Mature (KLMA_80101_Mature)
   KLMA_80101[Golgi] → KLMA 80101 mature[Golgi]  (Golgi)

8329. KLMA 80106 M9 ERAD2B (KLMA_80106_ERAD2B)
   KLMA_80106_M9_misf → KLMA_80106_M9_misf_G1  (endoplasmic reticulum)

8330. KLMA 80106 M9 GPImisfoldII (KLMA_80106_ERAD5B)
   KLMA_80106_M9_misf_G3 → KLMA_80106_M9_misf_G4  (endoplasmic reticulum)

8331. KLMA_80106_M9_Survaliancecplx formation of misfoled protein_Yos9p_Hrd3p_Hrd1p_Usa1p_Der1p (KLMA_80106_ERADL_sec_Cue1p_Ubc6p_Ubc7p_Yos9p_Hrd1p_Hrd3p_Der1p_Usa1p_complex)
   KLMA_80106_M9_misf_G4 → KLMA_80106_M9_misf_G5  (endoplasmic reticulum)

8332. KLMA_80106_degradation_misfolding_c
   KLMA 80106 misfolding → KLMA 80106 subunit  (cytoplasm)

8333. r_KLMA_80106_subunit_degradation
   354 ATP + 354 H2O + KLMA 80106 subunit → 354 H+ + 354 ADP + 354 phosphate + 17 L-glycine + 27 L-serine + 7 L-glutamate + 8 L-glutamine + 8 L-aspartate + 22 L-alanine + 11 L-asparagine + 16 L-arginine + 28 L-threonine + L-cysteine + 4 L-tryptophan + 9 L-methionine + 30 L-leucine + 9 L-valine + 21 L-isoleucine + 15 L-lysine + 10 L-proline + 4 L-histidine + 14 L-phenylalanine + 13 L-tyrosine  (cytoplasm)

8334. KLMA 80106 M9 cycle accumulation (KLMA_80106_cycle_accumulation)
   KLMA_80106_M9_misf → KLMA_80106_M9_misf2  (endoplasmic reticulum)

8335. KLMA 80106 M8 GLNG Golgi N linked glycosylation I sec ManI complex (KLMA_80106_GLNG_Golgi_N_linked_glycosylation_I_sec_ManI_complex)
   6 H2O[Golgi] + KLMA 80106 M8[Golgi] → 6 D-mannose[Golgi] + KLMA 80106 M8 M5[Golgi]  (Golgi)

8336. KLMA 80106 M8 GLNG Golgi N linked glycosylation II sec ManII complex (KLMA_80106_GLNG_Golgi_N_linked_glycosylation_II_sec_ManII_complex)
   2 H2O[Golgi] + KLMA 80106 M8 M5[Golgi] → 2 D-mannose[Golgi] + KLMA 80106 M8 M3[Golgi]  (Golgi)

8337. KLMA 80106 M8 GLNG Golgi N linked glycosylation III sec GnTI complex (KLMA_80106_GLNG_Golgi_N_linked_glycosylation_III_sec_GnTI_complex)
   2 UDP-N-acetyl-alpha-D-glucosamine[Golgi] + KLMA 80106 M8 M3[Golgi] → 2 UDP[Golgi] + 2 H+[Golgi] + KLMA 80106 M8 GNG M3GNA3[Golgi]  (Golgi)

8338. KLMA 80106 M8 GLNG Golgi N linked glycosylation II sec GnTII complex (KLMA_80106_GLNG_Golgi_N_linked_glycosylation_II_sec_GnTII_complex)
   2 UDP-N-acetyl-alpha-D-glucosamine[Golgi] + KLMA 80106 M8 GNG M3GNA3[Golgi] → 2 UDP[Golgi] + 2 H+[Golgi] + KLMA 80106 M8 GNG M3GNA4[Golgi]  (Golgi)

8339. KLMA 80106 M8 GLNG Golgi N linked glycosylation II sec GalT complex (KLMA_80106_GLNG_Golgi_N_linked_glycosylation_II_sec_GalT_complex)
   4 UDP-D-galactose[Golgi] + KLMA 80106 M8 GNG M3GNA4[Golgi] → 4 UDP[Golgi] + KLMA 80106 M8 GNG M3GNA4G2[Golgi]  (Golgi)

8340. KLMA 80106 M8 GLNG Golgi N linked glycosylation II sec SiaT complex (KLMA_80106_GLNG_Golgi_N_linked_glycosylation_II_sec_SiaT_complex)
   4 CMP-N-acetylneuraminate[Golgi] + KLMA 80106 M8 GNG M3GNA4G2[Golgi] → 4 CMP[Golgi] + KLMA 80106 M8 GNG M3GNA4G2S2[Golgi]  (Golgi)

8341. KLMA_80106_M8_GNG_M3GNA4G2S2 Mature (KLMA_80106_Mature)
   KLMA 80106 M8 GNG M3GNA4G2S2[Golgi] → KLMA 80106 M8 GNG M3GNA4G2S2 mature[Golgi]  (Golgi)

8342. KLMA 80122 GPI G6 OG M1 M9 ERAD2B (KLMA_80122_ERAD2B)
   KLMA_80122_GPI_G6_OG_M1_M9_misf → KLMA_80122_GPI_G6_OG_M1_M9_misf_G1  (endoplasmic reticulum)

8343. KLMA_80122_GPI_G6_OG_M1_M9_Survaliancecplx formation of misfoled protein_Yos9p_Hrd3p_Hrd1p_Usa1p_Der1p (KLMA_80122_ERADL_sec_Cue1p_Ubc6p_Ubc7p_Yos9p_Hrd1p_Hrd3p_Der1p_Usa1p_complex)
   KLMA_80122_GPI_G6_OG_M1_M9_misf_G4 → KLMA_80122_GPI_G6_OG_M1_M9_misf_G5  (endoplasmic reticulum)

8344. KLMA_80122_degradation_misfolding_c
   KLMA 80122 misfolding → KLMA 80122 subunit  (cytoplasm)

8345. r_KLMA_80122_subunit_degradation
   478 ATP + 478 H2O + KLMA 80122 subunit → 478 H+ + 478 ADP + 478 phosphate + 30 L-glycine + 30 L-serine + 17 L-glutamate + 7 L-glutamine + 14 L-aspartate + 21 L-alanine + 19 L-asparagine + 13 L-arginine + 35 L-threonine + 3 L-cysteine + 7 L-tryptophan + 9 L-methionine + 49 L-leucine + 24 L-valine + 29 L-isoleucine + 8 L-lysine + 10 L-proline + 6 L-histidine + 24 L-phenylalanine + 14 L-tyrosine  (cytoplasm)

8346. KLMA 80122 GPI G6 OG M1 M9 cycle accumulation (KLMA_80122_cycle_accumulation)
   KLMA_80122_GPI_G6_OG_M1_M9_misf → KLMA_80122_GPI_G6_OG_M1_M9_misf2  (endoplasmic reticulum)

8347. KLMA 80122 GPI G6 OG M1 M8 GLNG Golgi N linked glycosylation I sec ManI complex (KLMA_80122_GLNG_Golgi_N_linked_glycosylation_I_sec_ManI_complex)
   3 H2O[Golgi] + KLMA 80122 GPI G6 OG M1 M8[Golgi] → 3 D-mannose[Golgi] + KLMA 80122 GPI G6 OG M1 M8 M5[Golgi]  (Golgi)

8348. KLMA 80122 GPI G6 OG M1 M8 GLNG Golgi N linked glycosylation II sec ManII complex (KLMA_80122_GLNG_Golgi_N_linked_glycosylation_II_sec_ManII_complex)
   H2O[Golgi] + KLMA 80122 GPI G6 OG M1 M8 M5[Golgi] → D-mannose[Golgi] + KLMA 80122 GPI G6 OG M1 M8 M3[Golgi]  (Golgi)

8349. KLMA 80122 GPI G6 OG M1 M8 GLNG Golgi N linked glycosylation III sec GnTI complex (KLMA_80122_GLNG_Golgi_N_linked_glycosylation_III_sec_GnTI_complex)
   UDP-N-acetyl-alpha-D-glucosamine[Golgi] + KLMA 80122 GPI G6 OG M1 M8 M3[Golgi] → UDP[Golgi] + H+[Golgi] + KLMA 80122 GPI G6 OG M1 M8 GNG M3GNA3[Golgi]  (Golgi)

8350. KLMA 80122 GPI G6 OG M1 M8 GLNG Golgi N linked glycosylation II sec GnTII complex (KLMA_80122_GLNG_Golgi_N_linked_glycosylation_II_sec_GnTII_complex)
   UDP-N-acetyl-alpha-D-glucosamine[Golgi] + KLMA 80122 GPI G6 OG M1 M8 GNG M3GNA3[Golgi] → UDP[Golgi] + H+[Golgi] + KLMA 80122 GPI G6 OG M1 M8 GNG M3GNA4[Golgi]  (Golgi)

8351. KLMA 80122 GPI G6 OG M1 M8 GLNG Golgi N linked glycosylation II sec GalT complex (KLMA_80122_GLNG_Golgi_N_linked_glycosylation_II_sec_GalT_complex)
   2 UDP-D-galactose[Golgi] + KLMA 80122 GPI G6 OG M1 M8 GNG M3GNA4[Golgi] → 2 UDP[Golgi] + KLMA 80122 GPI G6 OG M1 M8 GNG M3GNA4G2[Golgi]  (Golgi)

8352. KLMA 80122 GPI G6 OG M1 M8 GLNG Golgi N linked glycosylation II sec SiaT complex (KLMA_80122_GLNG_Golgi_N_linked_glycosylation_II_sec_SiaT_complex)
   2 CMP-N-acetylneuraminate[Golgi] + KLMA 80122 GPI G6 OG M1 M8 GNG M3GNA4G2[Golgi] → 2 CMP[Golgi] + KLMA 80122 GPI G6 OG M1 M8 GNG M3GNA4G2S2[Golgi]  (Golgi)

8353. KLMA 80122 GPI G6 OG M1 M8 GNG M3GNA4G2S2 GLOG Golgi O linked manosylation I sec Kre2p ktr1p ktr3p complex (KLMA_80122_GLOG_Golgi_O_linked_manosylation_I_sec_Kre2p_ktr1p_ktr3p_complex)
   3 GDP-alpha-D-mannose[Golgi] + KLMA 80122 GPI G6 OG M1 M8 GNG M3GNA4G2S2[Golgi] → 3 GDP[Golgi] + KLMA 80122 GPI G6 OG M1 M8 GNG M3GNA4G2S2 GOG G1[Golgi]  (Golgi)

8354. KLMA 80122 GPI G6 OG M1 M8 GNG M3GNA4G2S2 GLOG Golgi O linked manosylation II sec Mnn1p complex (KLMA_80122_GLOG_Golgi_O_linked_manosylation_II_sec_Mnn1p_complex)
   2 GDP-alpha-D-mannose[Golgi] + KLMA 80122 GPI G6 OG M1 M8 GNG M3GNA4G2S2 GOG G1[Golgi] → 2 GDP[Golgi] + KLMA 80122 GPI G6 OG M1 M8 GNG M3GNA4G2S2 GOG G2[Golgi]  (Golgi)

8355. KLMA_80122_GPI_G6_OG_M1_M8_GNG_M3GNA4G2S2_GOG_G2 Mature (KLMA_80122_Mature)
   KLMA 80122 GPI G6 OG M1 M8 GNG M3GNA4G2S2 GOG G2[Golgi] → KLMA 80122 GPI G6 OG M1 M8 GNG M3GNA4G2S2 GOG G2 mature[Golgi]  (Golgi)

8356. KLMA 80123 M9 ERAD2B (KLMA_80123_ERAD2B)
   KLMA_80123_M9_misf → KLMA_80123_M9_misf_G1  (endoplasmic reticulum)

8357. KLMA 80123 M9 GPImisfoldII (KLMA_80123_ERAD5B)
   KLMA_80123_M9_misf_G3 → KLMA_80123_M9_misf_G4  (endoplasmic reticulum)

8358. KLMA_80123_M9_Survaliancecplx formation of misfoled protein_Yos9p_Hrd3p_Hrd1p_Usa1p_Der1p (KLMA_80123_ERADL_sec_Cue1p_Ubc6p_Ubc7p_Yos9p_Hrd1p_Hrd3p_Der1p_Usa1p_complex)
   KLMA_80123_M9_misf_G4 → KLMA_80123_M9_misf_G5  (endoplasmic reticulum)

8359. KLMA_80123_degradation_misfolding_c
   KLMA 80123 misfolding → KLMA 80123 subunit  (cytoplasm)

8360. r_KLMA_80123_subunit_degradation
   503 ATP + 503 H2O + KLMA 80123 subunit → 503 H+ + 503 ADP + 503 phosphate + 20 L-glycine + 35 L-serine + 23 L-glutamate + 11 L-glutamine + 22 L-aspartate + 16 L-alanine + 8 L-asparagine + 23 L-arginine + 21 L-threonine + 9 L-cysteine + 9 L-tryptophan + 13 L-methionine + 37 L-leucine + 38 L-valine + 25 L-isoleucine + 19 L-lysine + 4 L-proline + 8 L-histidine + 23 L-phenylalanine + 24 L-tyrosine  (cytoplasm)

8361. KLMA 80123 M9 cycle accumulation (KLMA_80123_cycle_accumulation)
   KLMA_80123_M9_misf → KLMA_80123_M9_misf2  (endoplasmic reticulum)

8362. KLMA 80123 M8 GLNG Golgi N linked glycosylation I sec ManI complex (KLMA_80123_GLNG_Golgi_N_linked_glycosylation_I_sec_ManI_complex)
   3 H2O[Golgi] + KLMA 80123 M8[Golgi] → 3 D-mannose[Golgi] + KLMA 80123 M8 M5[Golgi]  (Golgi)

8363. KLMA 80123 M8 GLNG Golgi N linked glycosylation II sec ManII complex (KLMA_80123_GLNG_Golgi_N_linked_glycosylation_II_sec_ManII_complex)
   H2O[Golgi] + KLMA 80123 M8 M5[Golgi] → D-mannose[Golgi] + KLMA 80123 M8 M3[Golgi]  (Golgi)

8364. KLMA 80123 M8 GLNG Golgi N linked glycosylation III sec GnTI complex (KLMA_80123_GLNG_Golgi_N_linked_glycosylation_III_sec_GnTI_complex)
   UDP-N-acetyl-alpha-D-glucosamine[Golgi] + KLMA 80123 M8 M3[Golgi] → UDP[Golgi] + H+[Golgi] + KLMA 80123 M8 GNG M3GNA3[Golgi]  (Golgi)

8365. KLMA 80123 M8 GLNG Golgi N linked glycosylation II sec GnTII complex (KLMA_80123_GLNG_Golgi_N_linked_glycosylation_II_sec_GnTII_complex)
   UDP-N-acetyl-alpha-D-glucosamine[Golgi] + KLMA 80123 M8 GNG M3GNA3[Golgi] → UDP[Golgi] + H+[Golgi] + KLMA 80123 M8 GNG M3GNA4[Golgi]  (Golgi)